One subsystem of AGORA2 Cutibacterium acnes J165, a genome-scale metabolic model of Cutibacterium acnes J165, version 2.01: 13 reactions and 16 genes.

1. Lysine biosynthesis AAA pathway 2/AcetylCoA to Lysine
   N2-Acetyl-L-aminoadipyl-delta-phosphate + Nicotinamide adenine dinucleotide phosphate - reduced => N2-Acetyl-L-aminoadipate semialdehyde + Nicotinamide adenine dinucleotide phosphate + hydrogenphosphate  (cytosol)
   Genes: HMPREF9207_RS00255 or WP_011183651.1

2. N2-(D-1-carboxylethyl)-L-lysine:NADP+ oxidoreductase (L-lysine-forming)
   Water + Lysopine + Nicotinamide adenine dinucleotide phosphate <=> proton + L-lysine + Nicotinamide adenine dinucleotide phosphate - reduced + Pyruvate  (cytosol)
   Genes: WP_002517123.1 or HMPREF9207_RS00250

3. 4-hydroxy-tetrahydrodipicolinate synthase
   L-Aspartate 4-semialdehyde + Pyruvate <=> 4-hydroxy-tetrahydrodipicolinate + Water + proton  (cytosol)
   Genes: 679195.3.1263.peg or 679195.3.225.peg

4. 4-hydroxy-tetrahydrodipicolinate reductase
   4-hydroxy-tetrahydrodipicolinate + proton + Nicotinamide adenine dinucleotide - reduced <=> Water + Nicotinamide adenine dinucleotide + 2,3,4,5-Tetrahydrodipicolinate  (cytosol)
   Genes: 679195.3.2025.peg

5. 2,3,4,5-Tetrahydrodipicolinate:NAD+ oxidoreductase
   Nicotinamide adenine dinucleotide + 2,3,4,5-Tetrahydrodipicolinate <=> 2,3-Dihydrodipicolinate + proton + Nicotinamide adenine dinucleotide - reduced  (cytosol)
   Genes: WP_002515935.1

6. dihydrodipicolinate reductase (NADPH), EC 1.3.1.26
   2,3-Dihydrodipicolinate + proton + Nicotinamide adenine dinucleotide phosphate - reduced => Nicotinamide adenine dinucleotide phosphate + 2,3,4,5-Tetrahydrodipicolinate  (cytosol)
   Genes: WP_002515935.1

7. tetrahydrodipicolinate succinylase, EC 2.3.1.117
   Water + Succinyl-CoA + 2,3,4,5-Tetrahydrodipicolinate => Coenzyme A + N-Succinyl-2-L-amino-6-oxoheptanedioate  (cytosol)
   Genes: 679195.3.213.peg

8. succinyldiaminopimelate transaminase, EC 2.6.1.17
   2-Oxoglutarate + N-Succinyl-LL-2,6-diaminoheptanedioate <=> L-glutamate + N-Succinyl-2-L-amino-6-oxoheptanedioate  (cytosol)
   Genes: 679195.3.211_9.peg

9. N-acetyl-L,L-diaminopimelate deacetylase, EC 3.5.1.47
   Water + N6-Acetyl-LL-2,6-diaminoheptanedioate <=> LL-2,6-Diaminoheptanedioate + Acetate  (cytosol)
   Genes: 679195.3.675_17.peg

10. diaminopimelate epimerase, EC 5.1.1.7
   LL-2,6-Diaminoheptanedioate <=> meso-2,6-Diaminoheptanedioate  (cytosol)
   Genes: HMPREF9207_RS07715 or WP_002515604.1

11. diaminopimelate decarboxylase, EC 4.1.1.20
   meso-2,6-Diaminoheptanedioate + proton => Carbon dioxide + L-lysine  (cytosol)
   Genes: 679195.3.170_21.peg

12. succinyl-diaminopimelate desuccinylase, EC 3.5.1.18
   Water + N-Succinyl-LL-2,6-diaminoheptanedioate => LL-2,6-Diaminoheptanedioate + Succinate  (cytosol)
   Genes: 679195.3.219.peg

13. rxn01421
   2-oxoadipate(2-) + Nicotinamide adenine dinucleotide + Ammonium <=> 2-aminomuconate(2-) + Water + proton + Nicotinamide adenine dinucleotide - reduced  (cytosol)
   Genes: WP_002515153.1

Genes: 679195.3.2025.peg, 679195.3.1263.peg, 679195.3.225.peg, HMPREF9207_RS00255, WP_011183651.1, WP_002517123.1, HMPREF9207_RS00250, 679195.3.675_17.peg, 679195.3.170_21.peg, HMPREF9207_RS07715, WP_002515604.1, WP_002515935.1, 679195.3.219.peg, 679195.3.211_9.peg, 679195.3.213.peg, WP_002515153.1

Subsystem: Lysine metabolism